Ec_iAF1260_anaerobic_glc10_acetate (desmondlun/MOST): Transport  Outer Membrane
Organism: Escherichia coli str. K-12 substr. MG1655
39 reactions and 25 genes.

- 1 4 alpha D glucan [extra_organism] -> 1 4 alpha D glucan [periplasm]. 1 4 alpha D glucan transport via diffusion extracellular to periplasm irreversible (EC 2.4.1.161), encoded by lamB [b4036].
- N Acetylneuraminate [extra_organism] <-> N Acetylneuraminate [periplasm]. N acetylneuraminate transport via diffusion extracellular to periplasm, encoded by nanC [b4311] or ompF [b0929] or ompC [b2215].
- Adenosine [extra_organism] <-> Adenosine [periplasm]. adenosine transport via diffusion extracellular to periplasm, encoded by tsx [b0411].
- Adenosylcobalamin [extra_organism] + H [periplasm] -> H [cytosol] + Adenosylcobalamin [periplasm]. Adenosylcobalimin transport via ton system extermal, encoded by btuB [b3966] and (tonB [b1252] and exbD [b3005] and exbB [b3006]).
- aerobactin minus Fe3 [periplasm] + H [periplasm] -> H [cytosol] + aerobactin minus Fe3 [extra_organism]. aerobactin secretion to extracellular, no gene assigned.
- Aerobactin [extra_organism] + H [periplasm] -> H [cytosol] + Aerobactin [periplasm]. aerobactin transport via ton system extracellular, no gene assigned.
- Cobinamide [extra_organism] + H [periplasm] -> H [cytosol] + Cobinamide [periplasm]. Cobinamide transport via ton system extermal, encoded by btuB [b3966] and (tonB [b1252] and exbD [b3005] and exbB [b3006]).
- Cob I alamin [extra_organism] + H [periplasm] -> H [cytosol] + Cob I alamin [periplasm]. Cob 1 alamin transport via ton system extermal, encoded by btuB [b3966] and (tonB [b1252] and exbD [b3005] and exbB [b3006]).
- coprogen [extra_organism] + H [periplasm] -> H [cytosol] + coprogen [periplasm]. Coprogen transport via ton system extracellular, encoded by fhuE [b1102] and (tonB [b1252] and exbD [b3005] and exbB [b3006]).
- Cu [cytosol] + H [extra_organism] -> H [cytosol] + Cu [extra_organism]. copper transport out via proton antiport, encoded by cusC [b0572] and cusF [b0573] and cusB [b0574] and cusA [b0575].
- Deoxyadenosine [extra_organism] <-> Deoxyadenosine [periplasm]. deoxyadenosine transport via diffusion extracellular to periplasm, encoded by tsx [b0411].
- Deoxycytidine [extra_organism] <-> Deoxycytidine [periplasm]. deoxycytidine transport via diffusion extracellular to periplasm, encoded by tsx [b0411].
- Dodecanoate n C120 [extra_organism] -> Dodecanoate n C120 [periplasm]. Fatty acid dodecanoate transport via facilitated irreversible diffusion extracellular to periplasm, encoded by fadL [b2344].
- Deoxyuridine [extra_organism] <-> Deoxyuridine [periplasm]. deoxyuridine transport via diffusion extracellular to periplasm, encoded by tsx [b0411].
- Fe III dicitrate [extra_organism] + H [periplasm] -> H [cytosol] + Fe III dicitrate [periplasm]. ferric dicitrate transport via ton system extracellular, encoded by fecA [b4291] and (tonB [b1252] and exbD [b3005] and exbB [b3006]).
- ferric 2 3 dihydroxybenzoylserine [extra_organism] + H [periplasm] -> H [cytosol] + ferric 2 3 dihydroxybenzoylserine [periplasm]. ferric 2 3 dihydroxybenzoylserine transport via ton system extracellular, encoded by (fiu [b0805] and (tonB [b1252] and exbD [b3005] and exbB [b3006])) or (cirA [b2155] and (tonB [b1252] and exbD [b3005] and exbB [b3006])).
- Fe III hydroxamate [extra_organism] + H [periplasm] -> H [cytosol] + Fe III hydroxamate [periplasm]. Fe III hydroxamine transport via ton system extracellular, encoded by fhuA [b0150] and (tonB [b1252] and exbD [b3005] and exbB [b3006]).
- Ferrichrome [extra_organism] + H [periplasm] -> H [cytosol] + Ferrichrome [periplasm]. ferrichrome transport via ton system extracellular, encoded by fhuA [b0150] and (tonB [b1252] and exbD [b3005] and exbB [b3006]).
- Fe enterobactin [extra_organism] + H [periplasm] -> H [cytosol] + Fe enterobactin [periplasm]. Fe enterobactin transport via ton system extracellular, encoded by fepA [b0584] and (tonB [b1252] and exbD [b3005] and exbB [b3006]).
- ferroxamine [extra_organism] + H [periplasm] -> H [cytosol] + ferroxamine [periplasm]. ferroxamine transport via ton system extracellular, encoded by fhuA [b0150] and (tonB [b1252] and exbD [b3005] and exbB [b3006]).
- D Glucose [extra_organism] -> D Glucose [periplasm]. D glucoseMaltotriose transport via diffusion extracellular to periplasm irreversible, encoded by lamB [b4036].
- Guanine [extra_organism] <-> Guanine [periplasm]. Guanine transport via diffusion extracellular to periplasm, encoded by tsx [b0411].
- H2O [extra_organism] <-> H2O [periplasm]. H2O transport via diffusion extracellular to periplasm, encoded by ompN [b1377] or ompF [b0929] or ompC [b2215] or phoE [b0241] or spontaneous or ompL [b3875] or ompG [b1319] or ompA [b0957].
- Hexadecanoate n C160 [extra_organism] -> Hexadecanoate n C160 [periplasm]. Hexadecanoate transport via facilitated irreversible diffusion extracellular to periplasm, encoded by fadL [b2344].
- Hexadecenoate n C161 [extra_organism] -> Hexadecenoate n C161 [periplasm]. Hexadecenoate transport via facilitated irreversible diffusion extracellular to periplasm, encoded by fadL [b2344].
- Inosine [extra_organism] <-> Inosine [periplasm]. inosine transport via diffusion extracellular to periplasm, encoded by tsx [b0411].
- KDO 2 lipid IV A [periplasm] -> KDO 2 lipid IV A [extra_organism]. KDO 2 lipid IV A transport via vector periplasm to extracellular, no gene assigned.
- Maltohexaose [extra_organism] -> Maltohexaose [periplasm]. maltohexaose transport via diffusion extracellular to periplasm irreversible, encoded by lamB [b4036].
- Maltopentaose [extra_organism] -> Maltopentaose [periplasm]. maltopentaoseMaltotriose transport via diffusion extracellular to periplasm irreversible, encoded by lamB [b4036].
- Maltotriose [extra_organism] -> Maltotriose [periplasm]. Maltotriose transport via diffusion extracellular to periplasm irreversible, encoded by lamB [b4036].
- Maltotetraose [extra_organism] -> Maltotetraose [periplasm]. maltotetraoseMaltotriose transport via diffusion extracellular to periplasm irreversible, encoded by lamB [b4036].
- Maltose [extra_organism] -> Maltose [periplasm]. maltoseMaltotriose transport via diffusion extracellular to periplasm irreversible, encoded by lamB [b4036].
- myo Inositol hexakisphosphate [extra_organism] -> myo Inositol hexakisphosphate [periplasm]. myo inositol phosphate transport via diffusion extracellular to periplasm, no gene assigned.
- octadecanoate n C180 [extra_organism] -> octadecanoate n C180 [periplasm]. Octadecanoate transport via facilitated irreversible diffusion extracellular to periplasm, encoded by fadL [b2344].
- octadecenoate n C181 [extra_organism] -> octadecenoate n C181 [periplasm]. Octadecenoate n C181 transport via facilitated irreversible diffusion extracellular to periplasm, encoded by fadL [b2344].
- Protoheme [periplasm] -> Protoheme [extra_organism]. protoheme transport irreversible out via diffusion periplasm to extracellular, no gene assigned.
- tetradecanoate n C140 [extra_organism] -> tetradecanoate n C140 [periplasm]. Tetradecanoate transport via facilitated irreversible diffusion extracellular to periplasm, encoded by fadL [b2344].
- tetradecenoate n C141 [extra_organism] -> tetradecenoate n C141 [periplasm]. Tetradecenoate transport via facilitated irreversible diffusion extracellular to periplasm, encoded by fadL [b2344].
- Uridine [extra_organism] <-> Uridine [periplasm]. uridine transport via diffusion extracellular to periplasm, encoded by tsx [b0411].